KBase model GCF_000166395.1: Lysine biosynthesis
Organism: Leadbetterella byssophila DSM 17132
8 reactions and 5 genes.
The model file names no subsystems; reactions are grouped by the subsystem or pathway that their identifiers have in BiGG, VMH, KEGG or MetaCyc, so a group may be only a fragment of its pathway.

reaction | equation | compartment | EC | gene rule | PMID
N6-Acetyl-LL-2,6-diaminoheptanedioate amidohydrolase | H2O + N-acetyl-LL-2,6-diaminopimelate <-> Acetate + LL-2,6-Diaminopimelate | cytosol | 3.5.1.47 | LBYS_RS06980 | -
LL-2,6-Diaminoheptanedioate 2-epimerase | LL-2,6-Diaminopimelate <-> meso-2,6-Diaminopimelate | cytosol | 5.1.1.7 | LBYS_RS17020 | -
UDP-N-acetylmuramoyl-L-alanyl-D-glutamate:(L)-meso-2,6-diaminoheptanedioate gamma-ligase (ADP-forming) | ATP + meso-2,6-Diaminopimelate + UDP-N-acetylmuramoyl-L-alanyl-D-glutamate -> ADP + Phosphate + H+ + UDP-N-acetylmuramoyl-L-alanyl-D-gamma-glutamyl-meso-2-6-diaminopimelate | cytosol | 6.3.2.13 | LBYS_RS11450 | -
UDP-N-acetylmuramoyl-L-alanyl-D-glutamyl-meso-2,6-diaminoheptanedioate:D-alanyl-D-alanine ligase(ADP-forming) | ATP + Ala-Ala + UDP-N-acetylmuramoyl-L-alanyl-D-gamma-glutamyl-meso-2-6-diaminopimelate -> ADP + Phosphate + H+ + UDP-N-acetylmuramoyl-L-alanyl-D-glutamyl-6-carboxy-L-lysyl-D-alanyl- D-alanine | cytosol | 6.3.2.10, 6.3.2.15 | - | -
meso-2,6-diaminoheptanedioate carboxy-lyase (L-lysine-forming) | H+ + meso-2,6-Diaminopimelate -> CO2 + L-Lysine | cytosol | 4.1.1.20 | LBYS_RS05090 | -
rxn03012 | L-2-Amino-6-oxopimelate -> H2O + H+ + tetrahydrodipicolinate | cytosol | 3.5.99.- | - | -
Succinyl-CoA:2,3,4,5-tetrahydropyridine-2,6-dicarboxylate N-succinyltransferase | CoA + N-Succinyl-L-2-amino-6-oxopimelate -> H2O + Succinyl-CoA + tetrahydrodipicolinate | cytosol | 2.3.1.117 | LBYS_RS04565 | -
2,3,4,5-Tetrahydrodipicolinate:NADP+ oxidoreductase | NADPH + H+ + Dihydrodipicolinate -> NADP + tetrahydrodipicolinate | cytosol | 1.3.1.26 | - | -

Genes: LBYS_RS17020, LBYS_RS06980, LBYS_RS11450, LBYS_RS05090, LBYS_RS04565